gapfilled_cpd00264_c0 (C-CoMP-STC/GEM-mit1002): Riboflavin metabolism
Organism: an organism or community that the file does not name
9 reactions and 6 genes.
The model file names no subsystems; reactions are grouped by the subsystem or pathway that their identifiers have in BiGG, VMH, KEGG or MetaCyc, so a group may be only a fragment of its pathway.

1. D-ribulose 5-phosphate formate-lyase (L-3,4-dihydroxybutan-2-one 4-phosphate-forming), EC 4.1.99.12
   D-Ribulose5-phosphate => Formate + H+ + 3-4-dihydroxy-2-butanone4-phosphate  (cytosol)
   Genes: 2608

2. 5-amino-6-(D-ribitylamino)uracil butanedionetransferase, EC 2.5.1.78
   4--1-D-Ribitylamino-5-aminouracil + 3-4-dihydroxy-2-butanone4-phosphate => 2 H2O + Phosphate + H+ + 6-7-Dimethyl-8--1-D-ribityllumazine  (cytosol)
   Genes: 2607

3. 6,7-Dimethyl-8-(1-D-ribityl)lumazine:6,7-dimethyl-8-(1-D-ribityl)lumazine 2,3-butanediyltransferase, EC 2.5.1.9
   H+ + 2 6-7-Dimethyl-8--1-D-ribityllumazine => Riboflavin + 4--1-D-Ribitylamino-5-aminouracil  (cytosol)
   Genes: 2609

4. ATP:riboflavin 5'-phosphotransferase, EC 2.7.1.26
   ATP + Riboflavin => ADP + FMN + H+  (cytosol)
   Genes: 2653

5. ATP:FMN adenylyltransferase, EC 2.7.7.2
   ATP + FMN => PPi + FAD  (cytosol)
   Genes: 2653

6. GTP 7,8-8,9-dihydrolase (diphosphate-forming), EC 3.5.4.25
   3 H2O + GTP => PPi + Formate + 3 H+ + 2,5-Diamino-6-(5'-phosphoribosylamino)-4-pyrimidineone  (cytosol)
   Genes: 138 or 2608

7. 2,5-Diamino-6-hydroxy-4-(5-phosphoribosylamino)-pyrimidine 2-aminohydrolase, EC 3.5.4.26
   H2O + H+ + 2,5-Diamino-6-(5'-phosphoribosylamino)-4-pyrimidineone => NH3 + 5-Amino-6--5-phosphoribosylaminouracil  (cytosol)
   Genes: 2610

8. 5-amino-6-(5-phosphoribitylamino)uracil:NADP+ 1'-oxidoreductase, EC 1.1.1.193
   NADP + 5-Amino-6--5-phosphoribitylaminouracil <=> NADPH + H+ + 5-Amino-6--5-phosphoribosylaminouracil  (cytosol)
   Genes: 2610

9. 2,5-diamino-6-ribitylamino-4(3H)-pyrimidinone 5'-phosphate deaminase, EC 3.5.4.-
   H2O + H+ + 2,5-diamino-6-ribitylamino-4(3H)-pyrimidinone 5'-phosphate => NH3 + 5-Amino-6--5-phosphoribitylaminouracil  (cytosol)
   Genes: 2610

Genes: 2608, 138, 2653, 2607, 2609, 2610